Steroid degradation in Escherichia coli (strain SMS-3-5 / SECEC)
Subsystem of Path2Models BMID000000140355, a genome-scale metabolic model of Escherichia coli (strain SMS-3-5 / SECEC). It holds 6 reactions.
The model assigns no subsystems; reactions are grouped by the KEGG pathway of their KEGG reaction, so a group may be only a fragment of its pathway. Arrows are two-way because the pipeline did not curate directions.

1. 4,5:9,10-diseco-3-hydroxy-5,9,17-trioxoandrosta-1(10),2-diene-4-oate hydrolase ( (2Z,4Z)-2-hydroxyhexa-2,4-dienoate-forming) (MNXR61251_i), EC 3.7.1.17
   H2O + 3-Hydroxy-5,9,17-trioxo-4,5:9,10-disecoandrosta-1(10),2-dien-4-oate ⇌ H(+) + 2-Hydroxy-cis-hex-2,4-dienoate + 9,17-dioxo-1,2,3,4,10,19-hexanorandrostan-5-oate  (intracellular)

2. 3,4-Dihydroxy-9,10-secoandrosta-1,3,5(10)-triene-9,17-dione:oxygen 4,5-oxidoreductase (decyclizing) (MNXR56775_i), EC 1.13.11.25
   H(+) + 3-Hydroxy-5,9,17-trioxo-4,5:9,10-disecoandrosta-1(10),2-dien-4-oate ⇌ 3,4-dihydroxy-9,10-secoandrosta-1,3,5(10)-triene-9,17-dione + dioxygen  (intracellular)

3. 3-hydroxy-9,10-secoandrosta-1,3,5(10)-triene-9,17-dione,FMNH2:oxygen oxidoreductase (MNXR61233_i), EC 1.14.14.12
   H(+) + H2O + 3,4-dihydroxy-9,10-secoandrosta-1,3,5(10)-triene-9,17-dione + flavin mononucleotide ⇌ FMNH2 + dioxygen + 3-hydroxy-9,10-secoandrosta-1,3,5(10)-triene-9,17-dione  (intracellular)

4. R09885 (MNXR19078_i)
   3-hydroxy-9,10-secoandrosta-1,3,5(10)-triene-9,17-dione ⇌ 9alpha-hydroxyandrosta-1,4-diene-3,17-dione  (intracellular)

5. androsta-1,4-diene-3,17-dione,NADH:oxygen oxidoreductase (9alpha-hydroxylating) (MNXR19062_i), EC 1.14.13.142
   H2O + 9alpha-hydroxyandrosta-1,4-diene-3,17-dione + NAD(+) ⇌ H(+) + NADH(2-) + androsta-1,4-diene-3,17-dione + dioxygen  (intracellular)

6. androstenedione:acceptor Delta1-oxidoreductase (MNXR58216_i), EC 1.3.99.4
   androstenedione + an oxidized electron acceptor ⇌ AH2 + androsta-1,4-diene-3,17-dione  (intracellular)